ROS detoxification in Staphylococcus aureus HI049
Subsystem of AGORA2 Staphylococcus aureus HI049, a genome-scale metabolic model of Staphylococcus aureus HI049, version 2.01. It holds 3 reactions and 8 genes.

reaction | equation | compartment | EC | gene rule | PMID
SPODM: Superoxide Dismutase | 2 proton + 2 superoxide -> Hydrogen peroxide + O2 | cytosol | 1.15.1.1 | (SUQ_RS15820 or SUQ_RS09390) or (SUQ_RS09390 or SUQ_RS15820) | -
THIORDXi: hydrogen peroxide reductase (thioredoxin) | Hydrogen peroxide + Reduced thioredoxin -> 2 Water + Oxidized thioredoxin | cytosol | 1.11.1.7 | SUQ_RS14300 or SUQ_RS07040 or SUQ_RS05765 or SUQ_RS05795 or SUQ_RS11390 | -
r0010: Hydrogen-Peroxide:Hydrogen-Peroxide Oxidoreductase Ec:1.11.1.6 | 2 Hydrogen peroxide -> 2 Water + O2 | cytosol | 1.11.1.6 | SUQ_RS08020 | -

Genes: SUQ_RS15820, SUQ_RS09390, SUQ_RS14300, SUQ_RS07040, SUQ_RS05765, SUQ_RS05795, SUQ_RS11390, SUQ_RS08020